A KEGG organism pathway
Organism: Virgibacillus salidurans (Prokaryotes > Bacteria > Bacilli > Virgibacillus) (part 1 of 7)
The steps and any description are KEGG's general ones. This genome's genes are matched to them by orthology.

[Reaction sequence 1]
(1) Acetyl-[acyl-carrier protein] + Malonyl-[acyl-carrier protein] <=> Acetoacetyl-[acp]. Acetyl-[acyl-carrier protein] + Malonyl-[acyl-carrier protein] <=> Acetoacetyl-[acp] + CO2 + Acyl-carrier protein (R04355, EC 2.3.1.179). Catalysed by 3-oxoacyl-[acyl-carrier-protein] synthase II: fabF (KFZ58_07070).
(2) Acetoacetyl-[acp] <=> (3R)-3-Hydroxybutanoyl-[acyl-carrier protein]. (3R)-3-Hydroxybutanoyl-[acyl-carrier protein] + NADP+ <=> Acetoacetyl-[acp] + NADPH + H+ (R04533, EC 1.1.1.100). Catalysed by 3-oxoacyl-[acyl-carrier protein] reductase: fabG (KFZ58_08670), KFZ58_09135, KFZ58_12185, KFZ58_13470, KFZ58_14075, KFZ58_14275, KFZ58_15250, KFZ58_18760.
(3) (3R)-3-Hydroxybutanoyl-[acyl-carrier protein] <=> But-2-enoyl-[acyl-carrier protein]. (3R)-3-Hydroxybutanoyl-[acyl-carrier protein] <=> But-2-enoyl-[acyl-carrier protein] + H2O (R04428, EC 4.2.1.59). Catalysed by 3-hydroxyacyl-[acyl-carrier-protein] dehydratase: fabZ (KFZ58_16555).
(4) But-2-enoyl-[acyl-carrier protein] <=> Butyryl-[acp]. Butyryl-[acp] + NAD+ <=> But-2-enoyl-[acyl-carrier protein] + NADH + H+ (R04429, EC 1.3.1.9). Catalysed by enoyl-[acyl-carrier protein] reductase I: fabI (KFZ58_01160). Alternatively: Butyryl-[acp] + NADP+ <=> But-2-enoyl-[acyl-carrier protein] + NADPH + H+ (R04430, EC 1.3.1.10). Catalysed by enoyl-[acyl-carrier protein] reductase I: fabI.
(5) Butyryl-[acp] + Malonyl-[acyl-carrier protein] <=> 3-Oxohexanoyl-[acp]. Butyryl-[acp] + Malonyl-[acyl-carrier protein] <=> 3-Oxohexanoyl-[acp] + CO2 + Acyl-carrier protein (R04952, EC 2.3.1.179). Catalysed by 3-oxoacyl-[acyl-carrier-protein] synthase II: fabF.
(6) 3-Oxohexanoyl-[acp] <=> (3R)-3-Hydroxyhexanoyl-[acyl-carrier protein]. (3R)-3-Hydroxyhexanoyl-[acyl-carrier protein] + NADP+ <=> 3-Oxohexanoyl-[acp] + NADPH + H+ (R04953, EC 1.1.1.100). Catalysed by 3-oxoacyl-[acyl-carrier protein] reductase: fabG, KFZ58_09135, KFZ58_12185, KFZ58_13470, KFZ58_14075, KFZ58_14275, KFZ58_15250, KFZ58_18760.
(7) (3R)-3-Hydroxyhexanoyl-[acyl-carrier protein] <=> trans-Hex-2-enoyl-[acp]. (3R)-3-Hydroxyhexanoyl-[acyl-carrier protein] <=> trans-Hex-2-enoyl-[acp] + H2O (R04954, EC 4.2.1.59). Catalysed by 3-hydroxyacyl-[acyl-carrier-protein] dehydratase: fabZ.
(8) trans-Hex-2-enoyl-[acp] <=> Hexanoyl-[acp]. Hexanoyl-[acp] + NAD+ <=> trans-Hex-2-enoyl-[acp] + NADH + H+ (R04955, EC 1.3.1.9). Catalysed by enoyl-[acyl-carrier protein] reductase I: fabI. Alternatively: Hexanoyl-[acp] + NADP+ <=> trans-Hex-2-enoyl-[acp] + NADPH + H+ (R04956, EC 1.3.1.10). Catalysed by enoyl-[acyl-carrier protein] reductase I: fabI.
(9) Hexanoyl-[acp] + Malonyl-[acyl-carrier protein] <=> 3-Oxooctanoyl-[acp]. Hexanoyl-[acp] + Malonyl-[acyl-carrier protein] <=> 3-Oxooctanoyl-[acp] + CO2 + Acyl-carrier protein (R04957, EC 2.3.1.179). Catalysed by 3-oxoacyl-[acyl-carrier-protein] synthase II: fabF.
(10) 3-Oxooctanoyl-[acp] <=> (3R)-3-Hydroxyoctanoyl-[acyl-carrier protein]. (3R)-3-Hydroxyoctanoyl-[acyl-carrier protein] + NADP+ <=> 3-Oxooctanoyl-[acp] + NADPH + H+ (R04536, EC 1.1.1.100). Catalysed by 3-oxoacyl-[acyl-carrier protein] reductase: fabG, KFZ58_09135, KFZ58_12185, KFZ58_13470, KFZ58_14075, KFZ58_14275, KFZ58_15250, KFZ58_18760.
(11) (3R)-3-Hydroxyoctanoyl-[acyl-carrier protein] <=> trans-Oct-2-enoyl-[acp]. (3R)-3-Hydroxyoctanoyl-[acyl-carrier protein] <=> trans-Oct-2-enoyl-[acp] + H2O (R04537, EC 4.2.1.59). Catalysed by 3-hydroxyacyl-[acyl-carrier-protein] dehydratase: fabZ.
(12) trans-Oct-2-enoyl-[acp] <=> Octanoyl-[acp]. Octanoyl-[acp] + NAD+ <=> trans-Oct-2-enoyl-[acp] + NADH + H+ (R04958, EC 1.3.1.9). Catalysed by enoyl-[acyl-carrier protein] reductase I: fabI. Alternatively: Octanoyl-[acp] + NADP+ <=> trans-Oct-2-enoyl-[acp] + NADPH + H+ (R04959, EC 1.3.1.10). Catalysed by enoyl-[acyl-carrier protein] reductase I: fabI.
(13) Octanoyl-[acp] + Malonyl-[acyl-carrier protein] <=> 3-Oxodecanoyl-[acp]. Octanoyl-[acp] + Malonyl-[acyl-carrier protein] <=> 3-Oxodecanoyl-[acp] + CO2 + Acyl-carrier protein (R04960, EC 2.3.1.179). Catalysed by 3-oxoacyl-[acyl-carrier-protein] synthase II: fabF.
(14) 3-Oxodecanoyl-[acp] <=> (3R)-3-Hydroxydecanoyl-[acyl-carrier protein]. (3R)-3-Hydroxydecanoyl-[acyl-carrier protein] + NADP+ <=> 3-Oxodecanoyl-[acp] + NADPH (R04534, EC 1.1.1.100). Catalysed by 3-oxoacyl-[acyl-carrier protein] reductase: fabG, KFZ58_09135, KFZ58_12185, KFZ58_13470, KFZ58_14075, KFZ58_14275, KFZ58_15250, KFZ58_18760.
(15) (3R)-3-Hydroxydecanoyl-[acyl-carrier protein] <=> trans-Dec-2-enoyl-[acp]. (3R)-3-Hydroxydecanoyl-[acyl-carrier protein] <=> trans-Dec-2-enoyl-[acp] + H2O (R04535, EC 4.2.1.59). Catalysed by 3-hydroxyacyl-[acyl-carrier-protein] dehydratase: fabZ.
(16) trans-Dec-2-enoyl-[acp] <=> Decanoyl-[acp]. Decanoyl-[acp] + NAD+ <=> trans-Dec-2-enoyl-[acp] + NADH + H+ (R04961, EC 1.3.1.9). Catalysed by enoyl-[acyl-carrier protein] reductase I: fabI. Alternatively: Decanoyl-[acp] + NADP+ <=> trans-Dec-2-enoyl-[acp] + NADPH + H+ (R04962, EC 1.3.1.10). Catalysed by enoyl-[acyl-carrier protein] reductase I: fabI.
(17) Decanoyl-[acp] + Malonyl-[acyl-carrier protein] <=> 3-Oxododecanoyl-[acp]. Decanoyl-[acp] + Malonyl-[acyl-carrier protein] <=> 3-Oxododecanoyl-[acp] + CO2 + Acyl-carrier protein (R04963, EC 2.3.1.179). Catalysed by 3-oxoacyl-[acyl-carrier-protein] synthase II: fabF.
(18) 3-Oxododecanoyl-[acp] <=> (3R)-3-Hydroxydodecanoyl-[acyl-carrier protein]. (3R)-3-Hydroxydodecanoyl-[acyl-carrier protein] + NADP+ <=> 3-Oxododecanoyl-[acp] + NADPH + H+ (R04964, EC 1.1.1.100). Catalysed by 3-oxoacyl-[acyl-carrier protein] reductase: fabG, KFZ58_09135, KFZ58_12185, KFZ58_13470, KFZ58_14075, KFZ58_14275, KFZ58_15250, KFZ58_18760.
(19) (3R)-3-Hydroxydodecanoyl-[acyl-carrier protein] <=> trans-Dodec-2-enoyl-[acp]. (3R)-3-Hydroxydodecanoyl-[acyl-carrier protein] <=> trans-Dodec-2-enoyl-[acp] + H2O (R04965, EC 4.2.1.59). Catalysed by 3-hydroxyacyl-[acyl-carrier-protein] dehydratase: fabZ.
(20) trans-Dodec-2-enoyl-[acp] <=> Dodecanoyl-[acyl-carrier protein]. Dodecanoyl-[acyl-carrier protein] + NAD+ <=> trans-Dodec-2-enoyl-[acp] + NADH + H+ (R04724, EC 1.3.1.9). Catalysed by enoyl-[acyl-carrier protein] reductase I: fabI. Alternatively: Dodecanoyl-[acyl-carrier protein] + NADP+ <=> trans-Dodec-2-enoyl-[acp] + NADPH + H+ (R04725, EC 1.3.1.10). Catalysed by enoyl-[acyl-carrier protein] reductase I: fabI.
(21) Dodecanoyl-[acyl-carrier protein] + Malonyl-[acyl-carrier protein] <=> 3-Oxotetradecanoyl-[acp]. Dodecanoyl-[acyl-carrier protein] + Malonyl-[acyl-carrier protein] <=> 3-Oxotetradecanoyl-[acp] + CO2 + Acyl-carrier protein (R04726, EC 2.3.1.179). Catalysed by 3-oxoacyl-[acyl-carrier-protein] synthase II: fabF.
(22) 3-Oxotetradecanoyl-[acp] <=> (3R)-3-Hydroxytetradecanoyl-[acyl-carrier protein]. (3R)-3-Hydroxytetradecanoyl-[acyl-carrier protein] + NADP+ <=> 3-Oxotetradecanoyl-[acp] + NADPH + H+ (R04566, EC 1.1.1.100). Catalysed by 3-oxoacyl-[acyl-carrier protein] reductase: fabG, KFZ58_09135, KFZ58_12185, KFZ58_13470, KFZ58_14075, KFZ58_14275, KFZ58_15250, KFZ58_18760.
(23) (3R)-3-Hydroxytetradecanoyl-[acyl-carrier protein] <=> trans-Tetradec-2-enoyl-[acp]. (3R)-3-Hydroxytetradecanoyl-[acyl-carrier protein] <=> trans-Tetradec-2-enoyl-[acp] + H2O (R04568, EC 4.2.1.59). Catalysed by 3-hydroxyacyl-[acyl-carrier-protein] dehydratase: fabZ.
(24) trans-Tetradec-2-enoyl-[acp] <=> Tetradecanoyl-[acp]. Tetradecanoyl-[acp] + NAD+ <=> trans-Tetradec-2-enoyl-[acp] + NADH + H+ (R04966, EC 1.3.1.9). Catalysed by enoyl-[acyl-carrier protein] reductase I: fabI. Alternatively: Tetradecanoyl-[acp] + NADP+ <=> trans-Tetradec-2-enoyl-[acp] + NADPH + H+ (R04967, EC 1.3.1.10). Catalysed by enoyl-[acyl-carrier protein] reductase I: fabI.
(25) Tetradecanoyl-[acp] + Malonyl-[acyl-carrier protein] <=> 3-Oxohexadecanoyl-[acp]. Tetradecanoyl-[acp] + Malonyl-[acyl-carrier protein] <=> 3-Oxohexadecanoyl-[acp] + CO2 + Acyl-carrier protein (R04968, EC 2.3.1.179). Catalysed by 3-oxoacyl-[acyl-carrier-protein] synthase II: fabF.
(26) 3-Oxohexadecanoyl-[acp] <=> (3R)-3-Hydroxypalmitoyl-[acyl-carrier protein]. (3R)-3-Hydroxypalmitoyl-[acyl-carrier protein] + NADP+ <=> 3-Oxohexadecanoyl-[acp] + NADPH + H+ (R04543, EC 1.1.1.100). Catalysed by 3-oxoacyl-[acyl-carrier protein] reductase: fabG, KFZ58_09135, KFZ58_12185, KFZ58_13470, KFZ58_14075, KFZ58_14275, KFZ58_15250, KFZ58_18760.
(27) (3R)-3-Hydroxypalmitoyl-[acyl-carrier protein] <=> trans-Hexadec-2-enoyl-[acp]. (3R)-3-Hydroxypalmitoyl-[acyl-carrier protein] <=> trans-Hexadec-2-enoyl-[acp] + H2O (R04544, EC 4.2.1.59). Catalysed by 3-hydroxyacyl-[acyl-carrier-protein] dehydratase: fabZ.
(28) trans-Hexadec-2-enoyl-[acp] <=> Hexadecanoyl-[acp]. Hexadecanoyl-[acp] + NAD+ <=> trans-Hexadec-2-enoyl-[acp] + NADH + H+ (R04969, EC 1.3.1.9). Catalysed by enoyl-[acyl-carrier protein] reductase I: fabI. Alternatively: Hexadecanoyl-[acp] + NADP+ <=> trans-Hexadec-2-enoyl-[acp] + NADPH + H+ (R04970, EC 1.3.1.10). Catalysed by enoyl-[acyl-carrier protein] reductase I: fabI.

[Reaction sequence 2 (genes listed for only part of it)]
(1) Palmitoyl-CoA <=> trans-Hexadec-2-enoyl-CoA. Palmitoyl-CoA + FAD <=> trans-Hexadec-2-enoyl-CoA + FADH2 (R01279, EC 1.3.8.7). Catalysed by acyl-CoA dehydrogenase: KFZ58_14000, KFZ58_14080, KFZ58_14220.
(2) trans-Hexadec-2-enoyl-CoA <=> (S)-3-Hydroxyhexadecanoyl-CoA. (S)-3-Hydroxyhexadecanoyl-CoA <=> trans-Hexadec-2-enoyl-CoA + H2O (R04738, EC 4.2.1.17). Catalysed by enoyl-CoA hydratase: KFZ58_11285.
(3) (S)-3-Hydroxyhexadecanoyl-CoA <=> 3-Oxopalmitoyl-CoA. (S)-3-Hydroxyhexadecanoyl-CoA + NAD+ <=> 3-Oxopalmitoyl-CoA + NADH + H+ (R04737, EC 1.1.1.35). Catalysed by 3-hydroxyacyl-CoA dehydrogenase: KFZ58_12440.
(4) 3-Oxopalmitoyl-CoA <=> Tetradecanoyl-CoA + Acetyl-CoA. Tetradecanoyl-CoA + Acetyl-CoA <=> CoA + 3-Oxopalmitoyl-CoA (R03991, EC 2.3.1.16). Catalysed by acetyl-CoA acyltransferase: KFZ58_12435, KFZ58_13990.
(5) Tetradecanoyl-CoA <=> trans-Tetradec-2-enoyl-CoA. Tetradecanoyl-CoA + FAD <=> trans-Tetradec-2-enoyl-CoA + FADH2 (R03990, EC 1.3.8.7). Catalysed by acyl-CoA dehydrogenase: KFZ58_14000, KFZ58_14080, KFZ58_14220.
(6) trans-Tetradec-2-enoyl-CoA <=> (S)-3-Hydroxytetradecanoyl-CoA. (S)-3-Hydroxytetradecanoyl-CoA <=> trans-Tetradec-2-enoyl-CoA + H2O (R04740, EC 4.2.1.17). Catalysed by enoyl-CoA hydratase: KFZ58_11285.
(7) (S)-3-Hydroxytetradecanoyl-CoA <=> 3-Oxotetradecanoyl-CoA. (S)-3-Hydroxytetradecanoyl-CoA + NAD+ <=> 3-Oxotetradecanoyl-CoA + NADH (R04739, EC 1.1.1.35). Catalysed by 3-hydroxyacyl-CoA dehydrogenase: KFZ58_12440.
(8) 3-Oxotetradecanoyl-CoA <=> Lauroyl-CoA + Acetyl-CoA. Lauroyl-CoA + Acetyl-CoA <=> CoA + 3-Oxotetradecanoyl-CoA (R03858, EC 2.3.1.16). Catalysed by acetyl-CoA acyltransferase: KFZ58_12435, KFZ58_13990.
(9) Lauroyl-CoA <=> 2-trans-Dodecenoyl-CoA. Lauroyl-CoA + FAD <=> 2-trans-Dodecenoyl-CoA + FADH2 (R03857, EC 1.3.8.7). Catalysed by acyl-CoA dehydrogenase: KFZ58_14000, KFZ58_14080, KFZ58_14220.
(10) 2-trans-Dodecenoyl-CoA <=> (S)-3-Hydroxydodecanoyl-CoA. (S)-3-Hydroxydodecanoyl-CoA <=> 2-trans-Dodecenoyl-CoA + H2O (R04170, EC 4.2.1.17). Catalysed by enoyl-CoA hydratase: KFZ58_11285.
(11) (S)-3-Hydroxydodecanoyl-CoA <=> 3-Oxododecanoyl-CoA. (S)-3-Hydroxydodecanoyl-CoA + NAD+ <=> 3-Oxododecanoyl-CoA + NADH + H+ (R04741, EC 1.1.1.35). Catalysed by 3-hydroxyacyl-CoA dehydrogenase: KFZ58_12440.
(12) 3-Oxododecanoyl-CoA <=> Decanoyl-CoA + Acetyl-CoA. Decanoyl-CoA + Acetyl-CoA <=> CoA + 3-Oxododecanoyl-CoA (R04742, EC 2.3.1.16). Catalysed by acetyl-CoA acyltransferase: KFZ58_12435, KFZ58_13990.
(13) Decanoyl-CoA <=> trans-Dec-2-enoyl-CoA. Decanoyl-CoA + FAD <=> trans-Dec-2-enoyl-CoA + FADH2 (R04754, EC 1.3.8.7). Catalysed by acyl-CoA dehydrogenase: KFZ58_14000, KFZ58_14080, KFZ58_14220.
(14) trans-Dec-2-enoyl-CoA <=> (S)-Hydroxydecanoyl-CoA. (S)-Hydroxydecanoyl-CoA <=> trans-Dec-2-enoyl-CoA + H2O (R04744, EC 4.2.1.17). Catalysed by enoyl-CoA hydratase: KFZ58_11285.
(15) (S)-Hydroxydecanoyl-CoA <=> 3-Oxodecanoyl-CoA. (S)-Hydroxydecanoyl-CoA + NAD+ <=> 3-Oxodecanoyl-CoA + NADH + H+ (R04743, EC 1.1.1.35). Catalysed by 3-hydroxyacyl-CoA dehydrogenase: KFZ58_12440.
(16) 3-Oxodecanoyl-CoA <=> Octanoyl-CoA + Acetyl-CoA. Octanoyl-CoA + Acetyl-CoA <=> CoA + 3-Oxodecanoyl-CoA (R03778, EC 2.3.1.16). Catalysed by acetyl-CoA acyltransferase: KFZ58_12435, KFZ58_13990.
(17) Octanoyl-CoA <=> trans-Oct-2-enoyl-CoA. Octanoyl-CoA + FAD <=> trans-Oct-2-enoyl-CoA + FADH2 (R03777, EC 1.3.8.7). Catalysed by acyl-CoA dehydrogenase: KFZ58_14000, KFZ58_14080, KFZ58_14220.
(18) trans-Oct-2-enoyl-CoA <=> (S)-3-Hydroxyoctanoyl-CoA. (S)-3-Hydroxyoctanoyl-CoA <=> trans-Oct-2-enoyl-CoA + H2O (R04746, EC 4.2.1.17). Catalysed by enoyl-CoA hydratase: KFZ58_11285.
(19) (S)-3-Hydroxyoctanoyl-CoA <=> 3-Oxooctanoyl-CoA. (S)-3-Hydroxyoctanoyl-CoA + NAD+ <=> 3-Oxooctanoyl-CoA + NADH + H+ (R04745, EC 1.1.1.35). Catalysed by 3-hydroxyacyl-CoA dehydrogenase: KFZ58_12440.
(20) 3-Oxooctanoyl-CoA <=> Hexanoyl-CoA + Acetyl-CoA. Hexanoyl-CoA + Acetyl-CoA <=> CoA + 3-Oxooctanoyl-CoA (R04747, EC 2.3.1.16). Catalysed by acetyl-CoA acyltransferase: KFZ58_12435, KFZ58_13990.
(21) Hexanoyl-CoA <=> trans-Hex-2-enoyl-CoA. Hexanoyl-CoA + FAD <=> trans-Hex-2-enoyl-CoA + FADH2 (R04751, EC 1.3.8.1, 1.3.8.7). Catalysed by butyryl-CoA dehydrogenase: KFZ58_16845; acyl-CoA dehydrogenase: KFZ58_14000, KFZ58_14080, KFZ58_14220.
(22) trans-Hex-2-enoyl-CoA <=> (S)-Hydroxyhexanoyl-CoA. Reaction R04749. No gene is listed for this step.
(23) (S)-Hydroxyhexanoyl-CoA <=> 3-Oxohexanoyl-CoA. (S)-Hydroxyhexanoyl-CoA + NAD+ <=> 3-Oxohexanoyl-CoA + NADH + H+ (R04748, EC 1.1.1.35). Catalysed by 3-hydroxyacyl-CoA dehydrogenase: KFZ58_12440.
(24) 3-Oxohexanoyl-CoA <=> Butanoyl-CoA + Acetyl-CoA. Acetyl-CoA + Butanoyl-CoA <=> CoA + 3-Oxohexanoyl-CoA (R01177, EC 2.3.1.16, 2.3.1.9). Catalysed by acetyl-CoA C-acetyltransferase: KFZ58_13895, KFZ58_14060, KFZ58_16860; acetyl-CoA acyltransferase: KFZ58_12435, KFZ58_13990.
(25) Butanoyl-CoA <=> Crotonoyl-CoA. Butanoyl-CoA + FAD <=> FADH2 + Crotonoyl-CoA (R01175, EC 1.3.8.1, 1.3.8.7). Catalysed by butyryl-CoA dehydrogenase: KFZ58_16845; acyl-CoA dehydrogenase: KFZ58_14000, KFZ58_14080, KFZ58_14220.
(26) Crotonoyl-CoA <=> (S)-3-Hydroxybutanoyl-CoA. (S)-3-Hydroxybutanoyl-CoA <=> Crotonoyl-CoA + H2O (R03026, EC 4.2.1.150, 4.2.1.17). Catalysed by short-chain-enoyl-CoA hydratase: KFZ58_09390, KFZ58_13880; enoyl-CoA hydratase: KFZ58_11285.
(27) (S)-3-Hydroxybutanoyl-CoA <=> Acetoacetyl-CoA. (S)-3-Hydroxybutanoyl-CoA + NAD+ <=> Acetoacetyl-CoA + NADH + H+ (R01975, EC 1.1.1.35). Catalysed by 3-hydroxyacyl-CoA dehydrogenase: KFZ58_12440.
(28) Acetoacetyl-CoA <=> Acetyl-CoA. 2 Acetyl-CoA <=> CoA + Acetoacetyl-CoA (R00238, EC 2.3.1.16, 2.3.1.9). Catalysed by acetyl-CoA C-acetyltransferase: KFZ58_13895, KFZ58_14060, KFZ58_16860; acetyl-CoA acyltransferase: KFZ58_12435, KFZ58_13990.

[Reaction sequence 3]
(1) Acetyl-CoA + Oxaloacetate <=> Citrate. Citrate + CoA <=> Acetyl-CoA + H2O + Oxaloacetate (R00351, EC 2.3.3.1, 2.3.3.5). Catalysed by citrate synthase: citZ (KFZ58_11490).
(2) Citrate <=> Isocitrate. Citrate <=> cis-Aconitate + H2O (R01325, EC 4.2.1.3). Catalysed by aconitate hydratase: KFZ58_07870, acnA (KFZ58_09300). Then: Isocitrate <=> cis-Aconitate + H2O (R01900, EC 4.2.1.3). Catalysed by aconitate hydratase: KFZ58_07870, acnA. Alternatively: Citrate <=> Isocitrate (R01324, EC 4.2.1.3). Catalysed by aconitate hydratase: KFZ58_07870, acnA.
(3) Isocitrate <=> 2-Oxoglutarate. Isocitrate + NADP+ <=> Oxalosuccinate + NADPH + H+ (R01899, EC 1.1.1.42). Catalysed by isocitrate dehydrogenase: icd (KFZ58_11485). Then: Oxalosuccinate <=> 2-Oxoglutarate + CO2 (R00268, EC 1.1.1.42). Catalysed by isocitrate dehydrogenase: icd. Alternatively: Isocitrate + NADP+ <=> 2-Oxoglutarate + CO2 + NADPH + H+ (R00267, EC 1.1.1.42). Catalysed by isocitrate dehydrogenase: icd.
(4) 2-Oxoglutarate + Enzyme N6-(lipoyl)lysine => [Dihydrolipoyllysine-residue succinyltransferase] S-succinyldihydrolipoyllysine. 2-Oxoglutarate + Thiamin diphosphate <=> 3-Carboxy-1-hydroxypropyl-ThPP + CO2 (R00621, EC 1.2.4.2). Catalysed by 2-oxoglutarate dehydrogenase E1 component: KFZ58_06520. Then: 3-Carboxy-1-hydroxypropyl-ThPP + Enzyme N6-(lipoyl)lysine <=> [Dihydrolipoyllysine-residue succinyltransferase] S-succinyldihydrolipoyllysine + Thiamin diphosphate (R03316, EC 1.2.4.2). Catalysed by 2-oxoglutarate dehydrogenase E1 component: KFZ58_06520. Alternatively: 2-Oxoglutarate + Enzyme N6-(lipoyl)lysine <=> [Dihydrolipoyllysine-residue succinyltransferase] S-succinyldihydrolipoyllysine + CO2 (R01700, EC 1.2.4.2). Catalysed by 2-oxoglutarate dehydrogenase E1 component: KFZ58_06520.
(5) [Dihydrolipoyllysine-residue succinyltransferase] S-succinyldihydrolipoyllysine => Succinyl-CoA + Enzyme N6-(dihydrolipoyl)lysine. Succinyl-CoA + Enzyme N6-(dihydrolipoyl)lysine <=> CoA + [Dihydrolipoyllysine-residue succinyltransferase] S-succinyldihydrolipoyllysine (R02570, EC 2.3.1.61). Catalysed by 2-oxoglutarate dehydrogenase E2 component (dihydrolipoamide succinyltransferase): odhB (KFZ58_06525).
(6) Enzyme N6-(dihydrolipoyl)lysine <=> Enzyme N6-(lipoyl)lysine. Enzyme N6-(dihydrolipoyl)lysine + NAD+ <=> Enzyme N6-(lipoyl)lysine + NADH + H+ (R07618, EC 1.8.1.4). Catalysed by dihydrolipoyl dehydrogenase: lpdA (KFZ58_08115), lpdA (KFZ58_10090).
(7) Succinyl-CoA <=> Succinate. ATP + Succinate + CoA <=> ADP + Orthophosphate + Succinyl-CoA (R00405, EC 6.2.1.5). Catalysed by succinyl-CoA synthetase alpha subunit: sucD (KFZ58_08770); succinyl-CoA synthetase beta subunit: sucC (KFZ58_08765).
(8) Succinate <=> Fumarate. Quinone + Succinate <=> Hydroquinone + Fumarate (R02164, EC 1.3.5.1). Catalysed by succinate dehydrogenase flavoprotein subunit: sdhA (KFZ58_11250); succinate dehydrogenase iron-sulfur subunit: sdhB (KFZ58_11245); succinate dehydrogenase cytochrome b subunit: KFZ58_11255.
(9) Fumarate <=> (S)-Malate. (S)-Malate <=> Fumarate + H2O (R01082, EC 4.2.1.2). Catalysed by fumarate hydratase, class II: fumC (KFZ58_06700).
(10) (S)-Malate <=> Oxaloacetate. (S)-Malate + NAD+ <=> Oxaloacetate + NADH + H+ (R00342, EC 1.1.1.37). Catalysed by malate dehydrogenase: mdh (KFZ58_11480). Alternatively: (S)-Malate + Quinone <=> Oxaloacetate + Hydroquinone (R00361, EC 1.1.5.4). Catalysed by malate dehydrogenase (quinone): mqo (KFZ58_15290), KFZ58_18660.

[Reaction sequence 4]
(1) beta-D-Glucose 6-phosphate <=> D-Glucono-1,5-lactone 6-phosphate. beta-D-Glucose 6-phosphate + NADP+ <=> D-Glucono-1,5-lactone 6-phosphate + NADPH + H+ (R02736, EC 1.1.1.363, 1.1.1.49). Catalysed by glucose-6-phosphate 1-dehydrogenase: KFZ58_16515. Alternatively: beta-D-Glucose 6-phosphate + NAD+ <=> D-Glucono-1,5-lactone 6-phosphate + NADH + H+ (R10907, EC 1.1.1.363). Catalysed by glucose-6-phosphate 1-dehydrogenase: KFZ58_16515.
(2) D-Glucono-1,5-lactone 6-phosphate <=> 6-Phospho-D-gluconate. D-Glucono-1,5-lactone 6-phosphate + H2O <=> 6-Phospho-D-gluconate (R02035, EC 3.1.1.31). Catalysed by 6-phosphogluconolactonase: KFZ58_18570.
(3) 6-Phospho-D-gluconate <=> D-Ribulose 5-phosphate. 6-Phospho-D-gluconate + NADP+ <=> D-Ribulose 5-phosphate + CO2 + NADPH + H+ (R01528, EC 1.1.1.44). Catalysed by 6-phosphogluconate dehydrogenase: gndA (KFZ58_03085). Alternatively: 6-Phospho-D-gluconate + NAD+ <=> D-Ribulose 5-phosphate + CO2 + NADH + H+ (R10221, EC 1.1.1.343). Catalysed by 6-phosphogluconate dehydrogenase: gndA.
(4) D-Ribulose 5-phosphate <=> D-Xylulose 5-phosphate (R01529, EC 5.1.3.1). Catalysed by ribulose-phosphate 3-epimerase: KFZ58_08615.
(5) From the product of step 3: D-Ribulose 5-phosphate <=> D-Ribose 5-phosphate. D-Ribose 5-phosphate <=> D-Ribulose 5-phosphate (R01056, EC 5.3.1.6). Catalysed by ribose 5-phosphate isomerase A: rpiA (KFZ58_13705), rpiA (KFZ58_14360); ribose 5-phosphate isomerase B: rpiB (KFZ58_05985).
(6) D-Ribose 5-phosphate + D-Xylulose 5-phosphate <=> Sedoheptulose 7-phosphate + D-Glyceraldehyde 3-phosphate. Sedoheptulose 7-phosphate + D-Glyceraldehyde 3-phosphate <=> D-Ribose 5-phosphate + D-Xylulose 5-phosphate (R01641, EC 2.2.1.1). Catalysed by transketolase: tkt (KFZ58_06000), tkt (KFZ58_09265).
(7) Sedoheptulose 7-phosphate + D-Glyceraldehyde 3-phosphate <=> D-Erythrose 4-phosphate + D-Fructose 6-phosphate (R08575, EC 2.2.1.2). Catalysed by transaldolase: fsa (KFZ58_05995), fsa (KFZ58_16810).
(8) D-Erythrose 4-phosphate + D-Xylulose 5-phosphate <=> D-Fructose 6-phosphate + D-Glyceraldehyde 3-phosphate. D-Fructose 6-phosphate + D-Glyceraldehyde 3-phosphate <=> D-Erythrose 4-phosphate + D-Xylulose 5-phosphate (R01067, EC 2.2.1.1). Catalysed by transketolase: tkt.
(9) D-Fructose 6-phosphate <=> alpha-D-Glucose 6-phosphate. alpha-D-Glucose 6-phosphate <=> D-Fructose 6-phosphate (R13199, EC 5.3.1.9). Catalysed by glucose-6-phosphate isomerase: KFZ58_12060.
(10) alpha-D-Glucose 6-phosphate <=> beta-D-Glucose 6-phosphate (R02739, EC 5.3.1.9). Catalysed by glucose-6-phosphate isomerase: KFZ58_12060.

[Reaction sequence 5 (genes listed for only part of it)]
(1) Catechol <=> 2-Hydroxymuconate semialdehyde. Catechol + Oxygen <=> 2-Hydroxymuconate semialdehyde (R00816, EC 1.13.11.2). Catalysed by catechol 2,3-dioxygenase: KFZ58_14460; catechol 2,3-dioxygenase: KFZ58_02055.
(2) 2-Hydroxymuconate semialdehyde <=> 2-Hydroxymuconate. 2-Hydroxymuconate semialdehyde + NAD+ + H2O <=> 2-Hydroxymuconate + NADH + H+ (R02762, EC 1.2.1.85). Catalysed by aminomuconate-semialdehyde/2-hydroxymuconate-6-semialdehyde dehydrogenase: KFZ58_14515.
(3) 2-Hydroxymuconate <=> gamma-Oxalocrotonate (R03966, EC 5.3.2.6). Catalysed by 4-oxalocrotonate tautomerase: KFZ58_14490.
(4) gamma-Oxalocrotonate <=> 2-Hydroxy-2,4-pentadienoate. gamma-Oxalocrotonate <=> 2-Hydroxy-2,4-pentadienoate + CO2 (R02602, EC 4.1.1.77). Catalysed by 2-oxo-3-hexenedioate decarboxylase: KFZ58_14495.
(5) 2-Hydroxy-2,4-pentadienoate <=> 4-Hydroxy-2-oxopentanoate. 2-Hydroxy-2,4-pentadienoate + H2O <=> 4-Hydroxy-2-oxopentanoate (R02601, EC 4.2.1.80). Catalysed by 2-keto-4-pentenoate hydratase: KFZ58_14510.
(6) 4-Hydroxy-2-oxopentanoate <=> Pyruvate + Acetaldehyde. Acetaldehyde + Pyruvate <=> 4-Hydroxy-2-oxopentanoate (R00750, EC 4.1.3.39). Catalysed by 4-hydroxy 2-oxovalerate aldolase: dmpG (KFZ58_14500).
(7) Acetaldehyde <=> Acetyl-CoA. Acetaldehyde + CoA + NAD+ <=> Acetyl-CoA + NADH + H+ (R00228, EC 1.2.1.10). Catalysed by acetaldehyde/propanal dehydrogenase: KFZ58_14505.
(8) New starting compound: 4-Methylcatechol <=> 2-Hydroxy-5-methyl-cis,cis-muconic semialdehyde. 4-Methylcatechol + Oxygen <=> 2-Hydroxy-5-methyl-cis,cis-muconic semialdehyde (R05295, EC 1.13.11.2). Catalysed by catechol 2,3-dioxygenase: KFZ58_14460; catechol 2,3-dioxygenase: KFZ58_02055.
(9) 2-Hydroxy-5-methyl-cis,cis-muconic semialdehyde <=> 2-Hydroxy-5-methyl-cis,cis-muconate. 2-Hydroxy-5-methyl-cis,cis-muconic semialdehyde + NAD+ + H2O <=> 2-Hydroxy-5-methyl-cis,cis-muconate + NADH + H+ (R05353, EC 1.2.1.85). Catalysed by aminomuconate-semialdehyde/2-hydroxymuconate-6-semialdehyde dehydrogenase: KFZ58_14515.
(10) 2-Hydroxy-5-methyl-cis,cis-muconate <=> 2-Oxo-5-methyl-cis-muconate (R05389, EC 5.3.2.6). Catalysed by 4-oxalocrotonate tautomerase: KFZ58_14490.
(11) 2-Oxo-5-methyl-cis-muconate <=> 2-Hydroxy-cis-hex-2,4-dienoate. 2-Oxo-5-methyl-cis-muconate <=> 2-Hydroxy-cis-hex-2,4-dienoate + CO2 (R05374, EC 4.1.1.77). Catalysed by 2-oxo-3-hexenedioate decarboxylase: KFZ58_14495.
(12) 2-Hydroxy-cis-hex-2,4-dienoate <=> 4-Hydroxy-2-oxohexanoic acid. Reaction R05864. No gene is listed for this step.
(13) 4-Hydroxy-2-oxohexanoic acid <=> Pyruvate + Propanal. Reaction R05298. No gene is listed for this step.
(14) Propanal <=> Propanoyl-CoA. Propanal + NAD+ + CoA <=> Propanoyl-CoA + NADH + H+ (R09097, EC 1.2.1.87). Catalysed by acetaldehyde/propanal dehydrogenase: KFZ58_14505.

[Reaction sequence 6]
(1) Pyruvate <=> (S)-2-Acetolactate. (S)-2-Acetolactate + CO2 <=> 2 Pyruvate (R00226, EC 2.2.1.6). Catalysed by acetolactate synthase I/II/III large subunit: KFZ58_05070; acetolactate synthase I/III small subunit: ilvN (KFZ58_13630).
(2) (S)-2-Acetolactate <=> 3-Hydroxy-3-methyl-2-oxobutanoic acid (R05071, EC 1.1.1.86). Catalysed by ketol-acid reductoisomerase: ilvC (KFZ58_13625).
(3) 3-Hydroxy-3-methyl-2-oxobutanoic acid => (R)-2,3-Dihydroxy-3-methylbutanoate. (R)-2,3-Dihydroxy-3-methylbutanoate + NADP+ <=> 3-Hydroxy-3-methyl-2-oxobutanoic acid + NADPH + H+ (R04440, EC 1.1.1.86). Catalysed by ketol-acid reductoisomerase: ilvC.
  Alternative to steps 2-3: (S)-2-Acetolactate => (R)-2,3-Dihydroxy-3-methylbutanoate. (R)-2,3-Dihydroxy-3-methylbutanoate + NADP+ <=> (S)-2-Acetolactate + NADPH + H+ (R04439, EC 1.1.1.86). Catalysed by ketol-acid reductoisomerase: ilvC.
(4) (R)-2,3-Dihydroxy-3-methylbutanoate <=> 3-Methyl-2-oxobutanoic acid. (R)-2,3-Dihydroxy-3-methylbutanoate <=> 3-Methyl-2-oxobutanoic acid + H2O (R04441, EC 4.2.1.9). Catalysed by dihydroxy-acid dehydratase: ilvD (KFZ58_13640).
(5) 3-Methyl-2-oxobutanoic acid <=> L-Valine. L-Valine + 2-Oxoglutarate <=> 3-Methyl-2-oxobutanoic acid + L-Glutamate (R01214, EC 2.6.1.42). Catalysed by branched-chain amino acid aminotransferase: KFZ58_13655.
(6) New starting compound: 2-Oxobutanoate <=> (S)-2-Aceto-2-hydroxybutanoate. Pyruvate + 2-Oxobutanoate <=> (S)-2-Aceto-2-hydroxybutanoate + CO2 (R08648, EC 2.2.1.6). Catalysed by acetolactate synthase I/II/III large subunit: KFZ58_05070; acetolactate synthase I/III small subunit: ilvN.
(7) (S)-2-Aceto-2-hydroxybutanoate <=> (R)-3-Hydroxy-3-methyl-2-oxopentanoate (R05069, EC 1.1.1.86). Catalysed by ketol-acid reductoisomerase: ilvC.
(8) (R)-3-Hydroxy-3-methyl-2-oxopentanoate => (R)-2,3-Dihydroxy-3-methylpentanoate. (R)-2,3-Dihydroxy-3-methylpentanoate + NADP+ <=> (R)-3-Hydroxy-3-methyl-2-oxopentanoate + NADPH + H+ (R05068, EC 1.1.1.86). Catalysed by ketol-acid reductoisomerase: ilvC.
(9) (R)-2,3-Dihydroxy-3-methylpentanoate <=> (S)-3-Methyl-2-oxopentanoic acid. (R)-2,3-Dihydroxy-3-methylpentanoate <=> (S)-3-Methyl-2-oxopentanoic acid + H2O (R05070, EC 4.2.1.9). Catalysed by dihydroxy-acid dehydratase: ilvD.
(10) (S)-3-Methyl-2-oxopentanoic acid <=> L-Isoleucine. L-Isoleucine + 2-Oxoglutarate <=> (S)-3-Methyl-2-oxopentanoic acid + L-Glutamate (R02199, EC 2.6.1.42). Catalysed by branched-chain amino acid aminotransferase: KFZ58_13655.

[Reaction sequence 7]
(1) alpha-D-Glucose <=> alpha-D-Glucose 6-phosphate. ATP + alpha-D-Glucose <=> ADP + alpha-D-Glucose 6-phosphate (R01786, EC 2.7.1.2). Catalysed by glucokinase: KFZ58_10390.
(2) alpha-D-Glucose 6-phosphate <=> D-Fructose 6-phosphate. Reaction R13199 (KFZ58_12060), as in step 9 of reaction sequence 4.
(3) D-Fructose 6-phosphate <=> D-Fructose 1,6-bisphosphate. ATP + D-Fructose 6-phosphate <=> ADP + D-Fructose 1,6-bisphosphate (R00756, EC 2.7.1.11). Catalysed by 6-phosphofructokinase 1: pfkA (KFZ58_11510).
(4) D-Fructose 1,6-bisphosphate <=> Glycerone phosphate + D-Glyceraldehyde 3-phosphate (R01068, EC 4.1.2.13). Catalysed by fructose-bisphosphate aldolase, class I: KFZ58_07255; fructose-bisphosphate aldolase, class II: KFZ58_05910.
(5) Glycerone phosphate <=> D-Glyceraldehyde 3-phosphate. D-Glyceraldehyde 3-phosphate <=> Glycerone phosphate (R01015, EC 5.3.1.1). Catalysed by triosephosphate isomerase (TIM): tpiA (KFZ58_12770).
(6) D-Glyceraldehyde 3-phosphate <=> 3-Phospho-D-glyceroyl phosphate. D-Glyceraldehyde 3-phosphate + Orthophosphate + NAD+ <=> 3-Phospho-D-glyceroyl phosphate + NADH + H+ (R01061, EC 1.2.1.12, 1.2.1.59). Catalysed by glyceraldehyde 3-phosphate dehydrogenase (phosphorylating): gap (KFZ58_12780); glyceraldehyde-3-phosphate dehydrogenase (NAD(P)+) (phosphorylating): KFZ58_11445. Alternatively: D-Glyceraldehyde 3-phosphate + Orthophosphate + NADP+ <=> 3-Phospho-D-glyceroyl phosphate + NADPH + H+ (R01063, EC 1.2.1.59). Catalysed by glyceraldehyde-3-phosphate dehydrogenase (NAD(P)+) (phosphorylating): KFZ58_11445.
(7) 3-Phospho-D-glyceroyl phosphate <=> 3-Phospho-D-glycerate. ATP + 3-Phospho-D-glycerate <=> ADP + 3-Phospho-D-glyceroyl phosphate (R01512, EC 2.7.2.3). Catalysed by phosphoglycerate kinase: KFZ58_12775.
(8) 3-Phospho-D-glycerate <=> 2-Phospho-D-glycerate. 2-Phospho-D-glycerate <=> 3-Phospho-D-glycerate (R01518, EC 5.4.2.11, 5.4.2.12). Catalysed by 2,3-bisphosphoglycerate-dependent phosphoglycerate mutase: KFZ58_09440; 2,3-bisphosphoglycerate-independent phosphoglycerate mutase: gpmI (KFZ58_12765).
(9) 2-Phospho-D-glycerate <=> Phosphoenolpyruvate. 2-Phospho-D-glycerate <=> Phosphoenolpyruvate + H2O (R00658, EC 4.2.1.11). Catalysed by enolase 1/2/3: eno (KFZ58_12760).
(10) Phosphoenolpyruvate <=> Pyruvate. ATP + Pyruvate <=> ADP + Phosphoenolpyruvate (R00200, EC 2.7.1.40). Catalysed by pyruvate kinase: pyk (KFZ58_11505), KFZ58_17020.

[Reaction sequence 8]
(1) 5-Phospho-alpha-D-ribose 1-diphosphate <=> 1-(5-Phospho-D-ribosyl)-ATP. 1-(5-Phospho-D-ribosyl)-ATP + Diphosphate <=> ATP + 5-Phospho-alpha-D-ribose 1-diphosphate (R01071, EC 2.4.2.17). Catalysed by ATP phosphoribosyltransferase: KFZ58_02995.
(2) 1-(5-Phospho-D-ribosyl)-ATP <=> Phosphoribosyl-AMP. 1-(5-Phospho-D-ribosyl)-ATP + H2O <=> Phosphoribosyl-AMP + Diphosphate (R04035, EC 3.6.1.31). Catalysed by phosphoribosyl-AMP cyclohydrolase / phosphoribosyl-ATP pyrophosphohydrolase: KFZ58_02965.
(3) Phosphoribosyl-AMP <=> 5-(5-Phospho-D-ribosylaminoformimino)-1-(5-phosphoribosyl)-imidazole-4-carboxamide. Phosphoribosyl-AMP + H2O <=> 5-(5-Phospho-D-ribosylaminoformimino)-1-(5-phosphoribosyl)-imidazole-4-carboxamide (R04037, EC 3.5.4.19). Catalysed by phosphoribosyl-AMP cyclohydrolase / phosphoribosyl-ATP pyrophosphohydrolase: KFZ58_02965.

This pathway is Metabolic pathways - Virgibacillus salidurans.
KEGG pathway vik01100
Class: Pathway map
